Nitrogen metabolism in Francisella tularensis subsp. tularensis TIGB03
Subsystem of Path2Models BMID000000140913, a genome-scale metabolic model of Francisella tularensis subsp. tularensis TIGB03. It holds 6 reactions and 7 genes.
The model assigns no subsystems; reactions are grouped by the KEGG pathway of their KEGG reaction, so a group may be only a fragment of its pathway. Arrows are two-way because the pipeline did not curate directions.

1. L-Glutamate:ammonia ligase (ADP-forming) (MNXR32767_i), EC 6.3.1.2
   H(+) + L-glutamine zwitterion + ADP + phosphate <=> NH4(+) + ATP + L-glutamate  (intracellular)
   Genes: FTU_0185 or FTU_0184

2. L-Glutamate:NADP+ oxidoreductase (deaminating) (MNXR33333_i), EC 1.4.1.13, 1.4.1.2, 1.4.1.3, 1.4.1.4
   H2O + NADP(+) + L-glutamate <=> H(+) + NH4(+) + 2-oxoglutarate + NADPH  (intracellular)
   Genes: FTU_0435 or FTU_0923 or FTU_1198

3. L-glutamate:NAD+ oxidoreductase (deaminating) (MNXR32818_i), EC 1.4.1.2, 1.4.1.3, 1.4.1.4
   H2O + NAD(+) + L-glutamate <=> H(+) + NADH(2-) + NH4(+) + 2-oxoglutarate  (intracellular)
   Genes: FTU_0435 or FTU_0923 or FTU_1198

4. L-glutamate:NAD+ oxidoreductase (transaminating) (MNXR31608_i), EC 1.4.1.14
   H(+) + NADH(2-) + 2-oxoglutarate + L-glutamine zwitterion <=> NAD(+) + 2 L-glutamate  (intracellular)
   Genes: FTU_0435 or FTU_0923 or FTU_1198 or FTU_1474

5. L-Glutamate:NADP+ oxidoreductase (transaminating) (MNXR31609_i), EC 1.4.1.13
   H(+) + 2-oxoglutarate + L-glutamine zwitterion + NADPH <=> NADP(+) + 2 L-glutamate  (intracellular)
   Genes: FTU_0435 or FTU_0923 or FTU_1198 or FTU_1474

6. carbonate hydro-lyase (carbon-dioxide-forming) (MNXR2856_i), EC 1.6.5.4, 4.2.1.1
   H(+) + bicarbonate <=> CO(2) + H2O  (intracellular)
   Genes: FTU_0636